Glycerophospholipid metabolism in Aeromonas veronii (strain B565)
Subsystem of Path2Models BMID000000140657, a genome-scale metabolic model of Aeromonas veronii (strain B565). It holds 27 reactions and 39 genes.
The model assigns no subsystems; reactions are grouped by the KEGG pathway of their KEGG reaction, so a group may be only a fragment of its pathway. Arrows are two-way because the pipeline did not curate directions.

1. CDP-diacylglycerol:L-serine 3-phosphatidyltransferase, EC 2.7.8.8
   H(+) + CMP + 3-sn-phosphatidyl-L-serine <=> a CDP-diacylglycerol + L-serine  (intracellular)
   Genes: B565_0159 or MetaCyc_GHKF_168_MONOMER
   KEGG R01800

2. CTP:phosphatidate cytidyltransferase, EC 2.7.7.41
   H(+) + diphosphate(3-) + a CDP-diacylglycerol <=> H(+) + a 1,2-diacylglycerol-3-phosphate + CTP(3-)  (intracellular)
   Genes: B565_3050 or MetaCyc_GHKF_3138_MONOMER
   KEGG R01799

3. acyl-CoA:1-acyl-sn-glycerol-3-phosphate 2-O-acyltransferase, EC 2.3.1.51
   a 1,2-diacylglycerol-3-phosphate + CoA <=> 1-acyl-sn-glycerol 3-phosphate + acyl-CoA  (intracellular)
   Genes: B565_0529 or MetaCyc_GHKF_555_MONOMER
   KEGG R02241

4. acyl-CoA:sn-glycerol-3-phosphate 1-O-acyltransferase, EC 2.3.1.15
   CoA + 1-acyl-sn-glycerol 3-phosphate <=> acyl-CoA + sn-glycerol 3-phosphate(2-)  (intracellular)
   Genes: B565_0381 or B565_2001 or B565_3884 or MetaCyc_GHKF_396_MONOMER or MetaCyc_GHKF_4015_MONOMER
   KEGG R00851

5. sn-Glycero-3-phosphoethanolamine glycerophosphohydrolase, EC 3.1.4.2, 3.1.4.46
   H2O + sn-glycero-3-phosphoethanolamine zwitterion <=> H(+) + ethanolamine + sn-glycerol 3-phosphate(2-)  (intracellular)
   Genes: B565_0953 or B565_2501
   KEGG R01470

6. L-1-phosphatidylethanolamine:L-serine phosphatidyltransferase, EC 2.7.8.29
   ethanolamine + 3-sn-phosphatidyl-L-serine <=> sn-glycero-3-phosphoethanolamine zwitterion + L-serine  (intracellular)
   Genes: B565_3283
   KEGG R07376

7. 1-Acyl-sn-glycero-3-phosphoethanolamine aldehydohydrolase, EC 3.1.1.5
   H2O + 1-acyl-sn-glycero-3-phosphoethanolamine <=> H(+) + sn-glycero-3-phosphoethanolamine zwitterion + fatty acid anion  (intracellular)
   Genes: B565_0024
   KEGG R03416

8. L-2-Lysophosphatidylethanolamine aldehydohydrolase, EC 3.1.1.5
   H2O + 2-acyl-sn-glycero-3-phosphoethanolamine <=> sn-glycero-3-phosphoethanolamine zwitterion + fatty acid anion  (intracellular)
   Genes: B565_0024
   KEGG R03417

9. R02744, EC 3.1.1.5
   H2O + 2-acylglycerophosphocholine <=> H(+) + L-alpha-glycerophosphocholine + fatty acid anion  (intracellular)
   Genes: B565_0024 or MetaCyc_GHKF_28_MONOMER or MetaCyc_GHKF_2614_MONOMER
   KEGG R02744, R02747

10. 1-Acyl-sn-glycero-3-phosphocholine acylhydrolase, EC 3.1.1.4, 3.1.1.5
   H2O + 1-acylglycerophosphocholine <=> L-alpha-glycerophosphocholine + fatty acid anion  (intracellular)
   Genes: B565_0024
   KEGG R02746, R07291

11. Phosphatidylethanolamine 1-acylhydrolase, EC 3.1.1.32
   H2O + sn-glycero-3-phosphoethanolamine zwitterion <=> H(+) + fatty acid anion + 2-acyl-sn-glycero-3-phosphoethanolamine  (intracellular)
   Genes: MetaCyc_GHKF_4098_MONOMER
   KEGG R02054

12. Phosphatidylcholine 1-acylhydrolase, EC 3.1.1.32
   H(+) + 2-acylglycerophosphocholine + fatty acid anion <=> H(+) + a 1,2-diacyl-sn-glycero-3-phosphocholine + H2O  (intracellular)
   Genes: MetaCyc_GHKF_4098_MONOMER
   KEGG R01314, R01316

13. Phosphatidylcholine phosphatidohydrolase, EC 3.1.4.4
   H(+) + a 1,2-diacylglycerol-3-phosphate + choline <=> a 1,2-diacyl-sn-glycero-3-phosphocholine + H2O  (intracellular)
   Genes: MetaCyc_GHKF_3813_MONOMER
   KEGG R01310

14. Phosphatidylcholine cholinephosphohydrolase, EC 3.1.4.3
   H(+) + choline phosphate + 1,2-diacyl-sn-glycerol <=> a 1,2-diacyl-sn-glycero-3-phosphocholine + H2O  (intracellular)
   Genes: MetaCyc_GHKF_3629_MONOMER
   KEGG R01312

15. Phosphatidylcholine 2-acylhydrolase, EC 3.1.1.4
   H(+) + fatty acid anion + 1-acylglycerophosphocholine <=> H(+) + a 1,2-diacyl-sn-glycero-3-phosphocholine + H2O  (intracellular)
   Genes: MetaCyc_GHKF_2045_MONOMER
   KEGG R01313, R01315

16. sn-Glycero-3-phosphocholine glycerophosphohydrolase, EC 3.1.4.2, 3.1.4.46
   H2O + L-alpha-glycerophosphocholine <=> H(+) + sn-glycerol 3-phosphate(2-) + choline  (intracellular)
   Genes: B565_0953 or B565_2501
   KEGG R01030

17. sn-Glycerol-3-phosphate:NAD+ 2-oxidoreductase, EC 1.1.1.261, 1.1.1.8, 1.1.1.94
   H(+) + NADH(2-) + glycerone phosphate <=> sn-glycerol 3-phosphate(2-) + NAD(+)  (intracellular)
   Genes: B565_0170 or MetaCyc_GHKF_179_MONOMER
   KEGG R00842

18. sn-Glycerol-3-phosphate:NADP+ 2-oxidoreductase, EC 1.1.1.261, 1.1.1.94
   H(+) + NADPH + glycerone phosphate <=> NADP(+) + sn-glycerol 3-phosphate(2-)  (intracellular)
   Genes: B565_0170 or MetaCyc_GHKF_179_MONOMER
   KEGG R00844

19. sn-Glycerol-3-phosphate:(acceptor) 2-oxidoreductase, EC 1.1.5.3, 1.1.99.5
   H(+) + sn-glycerol 3-phosphate(2-) + FAD <=> H(+) + FADH2 + glycerone phosphate  (intracellular)
   Genes: B565_1698 or B565_1699 or B565_1700 or B565_2502
   KEGG R00848

20. Phosphatidylglycerophosphate phosphohydrolase, EC 3.1.3.27
   H2O + 3-(3-sn-phosphatidyl)-sn-glycerol 1-phosphate <=> sn-glycerol 3-phosphate(2-) + phosphate  (intracellular)
   Genes: B565_1557 or B565_3217 or MetaCyc_GHKF_1615_MONOMER or MetaCyc_GHKF_3308_MONOMER
   KEGG R02029

21. CDP-diacylglycerol:sn-glycerol-3-phosphate 3-phosphatidyltransferase, EC 2.7.8.5
   H(+) + CMP + 3-(3-sn-phosphatidyl)-sn-glycerol 1-phosphate <=> a CDP-diacylglycerol + sn-glycerol 3-phosphate(2-)  (intracellular)
   Genes: B565_2486 or MetaCyc_GHKF_2568_MONOMER or MetaCyc_GHKF_2740_MONOMER
   KEGG R01801

22. CDP-diacylglycerol:phosphatidylglycerol 3-phosphatidyltransferase, EC 2.7.8.-, 2.7.8.5
   H(+) + CMP + a cardiolipin <=> a CDP-diacylglycerol + sn-glycerol 3-phosphate(2-)  (intracellular)
   Genes: B565_1296 or MetaCyc_GHKF_1350_MONOMER
   KEGG R02030

23. R07390, EC 2.7.8.-
   alditol + a cardiolipin <=> 2 sn-glycerol 3-phosphate(2-)  (intracellular)
   Genes: B565_1296 or MetaCyc_GHKF_1350_MONOMER
   KEGG R07390

24. Phsophatidyl-L-serine carboxy-lyase, EC 4.1.1.65
   H(+) + 3-sn-phosphatidyl-L-serine <=> CO(2) + sn-glycero-3-phosphoethanolamine zwitterion  (intracellular)
   Genes: B565_3283 or MetaCyc_GHKF_3377_MONOMER
   KEGG R02055

25. ATP:1,2-diacylglycerol 3-phosphotransferase, EC 2.7.1.107
   H(+) + a 1,2-diacylglycerol-3-phosphate + ADP <=> ATP + 1,2-diacyl-sn-glycerol  (intracellular)
   Genes: B565_1405 or MetaCyc_GHKF_1460_MONOMER
   KEGG R02240

26. 1,2-diacyl-sn-glycerol 3-phosphate phosphohydrolase, EC 3.1.3.4, 3.1.3.81
   1,2-diacyl-sn-glycerol + phosphate <=> a 1,2-diacylglycerol-3-phosphate + H2O  (intracellular)
   Genes: B565_1405
   KEGG R02239

27. CTP:1,2-diacyl-sn-glycerol 3-phosphotransferase, EC 2.7.1.174
   H(+) + a 1,2-diacylglycerol-3-phosphate + CDP <=> 1,2-diacyl-sn-glycerol + CTP(3-)  (intracellular)
   Genes: B565_1405
   KEGG R09944

Genes: B565_0159, MetaCyc_GHKF_168_MONOMER, B565_0529, MetaCyc_GHKF_555_MONOMER, B565_0381, B565_2001, B565_3884, MetaCyc_GHKF_396_MONOMER, MetaCyc_GHKF_4015_MONOMER, B565_1405, MetaCyc_GHKF_1460_MONOMER, B565_0953, B565_2501, B565_0170, MetaCyc_GHKF_179_MONOMER, B565_1698, B565_1699, B565_1700, B565_2502, B565_1557, B565_3217, MetaCyc_GHKF_1615_MONOMER, MetaCyc_GHKF_3308_MONOMER, B565_0024, B565_3050, MetaCyc_GHKF_3138_MONOMER, MetaCyc_GHKF_28_MONOMER, MetaCyc_GHKF_2614_MONOMER, B565_3283, MetaCyc_GHKF_3377_MONOMER, B565_2486, MetaCyc_GHKF_2568_MONOMER, MetaCyc_GHKF_2740_MONOMER, B565_1296, MetaCyc_GHKF_1350_MONOMER, MetaCyc_GHKF_3813_MONOMER, MetaCyc_GHKF_4098_MONOMER, MetaCyc_GHKF_3629_MONOMER, MetaCyc_GHKF_2045_MONOMER